Model Exported from COBRA Toolbox (emilpaulitz/PCM): MetaCyc:3,8-divinyl-chlorophyllide a biosynthesis I (aerobic, light-dependent)
Organism: an organism or community that the file does not name
4 reactions and 18 genes.

1. uroporphyrinogen III decarboxylase d0, EC 4.1.1.37
   4 H+, proton + Uroporphyrinogen_III → 4 CO2, carbon dioxide + Coproporphyrinogen_III  (chloroplast)
   Genes: LOC113299183 or LOC113310709 or LOC113358403 or lcl_NC_039366.1_prot_XP_026415244.1_4246 or lcl_NC_039366.1_prot_XP_026415245.1_4247 or lcl_NC_039368.1_prot_XP_026426380.1_729 or lcl_NC_039368.1_prot_XP_026426381.1_730
   KEGG R03197

2. coproporphyrinogen III oxidase d0, EC 1.3.3.3
   O2, oxygen + 2 H+, proton + Coproporphyrinogen_III → 2 H2O, water + 2 CO2, carbon dioxide + Protoporphyrinogen_IX  (chloroplast)
   Genes: LOC113275690 or LOC113281923 or LOC113322730 or lcl_NC_039361.1_prot_XP_026381017.1_2241 or lcl_NC_039362.1_prot_XP_026386609.1_1902 or lcl_NC_039368.1_prot_XP_026426654.1_2075
   KEGG R03220

3. protoporphyrinogen-IX:oxygen oxidoreductase, EC 1.3.3.4
   3 O2, oxygen + Protoporphyrinogen_IX → 3 Hydrogen peroxide + Protoporphyrin  (chloroplast)
   Genes: LOC113347067

4. magnesium-protoporphyrin IX monomethyl ester (oxidative) cyclase, EC 1.14.13.81
   NADPH + O2, oxygen + H+, proton + 13(1)-Hydroxy-magnesium-protoporphyrin IX 13-monomethyl ester → 2 H2O, water + NADP+ + 13(1)-Oxo-magnesium-protoporphyrin IX 13-monomethyl ester  (chloroplast)
   Genes: LOC113309376 or LOC113322506 or lcl_NC_039366.1_prot_XP_026413580.1_5818 or lcl_NC_039368.1_prot_XP_026426385.1_2046
   KEGG R06266